Pathway: Degradation of flavonoids - Bacillus velezensis FZB42
KEGG pathway bay00946
Organism: Bacillus velezensis FZB42 (Prokaryotes > Bacteria > Bacilli > Bacillus)
Derived from the reference map by orthology, which does not show that the pathway is active here.
Class: Metabolism > Biosynthesis of other secondary metabolites

Flavonoids are polyphenolic compounds with the C6-C3-C6 skeleton structure. Natural flavonoids, including their O-glycoside and C-glycoside forms, are synthesized as plant secondary metabolites and thus ubiquitously found in foods of plant origin. Because of the potential health benefits of dietary flavonoids, there has been much interest in characterizing the involvement of gut microbiome and identifying key metabolites and their interactions. For example, equol metabolized from soy products is known to have estrogenic activity.

Reactions:
* Genistein + ATP + H2O <=> Genistein 7-O-phosphate + AMP + Orthophosphate (R13681, EC 2.7.9.7). Catalysed by phenolic phosphate synthase: RBAM_032330.
* Genistein + ATP + H2O <=> Genistein 4'-O-phosphate + AMP + Orthophosphate (R13682, EC 2.7.9.7). Catalysed by phenolic phosphate synthase: RBAM_032330.
